One subsystem of AGORA2 Salmonella enterica subsp enterica serovar Agona str 71 E 05, a genome-scale metabolic model of Salmonella enterica subsp enterica serovar Agona str 71 E 05, version 2.01: 21 reactions and 19 genes.

- Acetyl-CoA + Butanoyl-CoA <=> 3-Oxohexanoyl-CoA + CoA in the cytosol. acetyl-CoA C-acyltransferase (butanoyl-CoA) (r) (EC 2.3.1.16), encoded by (WP_000438781.1 or WP_001248128.1 or SA71_RS02445 or SA71_RS19355) or (SA71_RS19355 or WP_000665980.1 or SA71_RS02445 or SA71_RS00940).
- Acetyl-CoA + Hexanoyl-CoA (n-C6:0CoA) <=> 3-Oxooctanoyl-CoA + CoA in the cytosol. acetyl-CoA C-acyltransferase (hexanoyl-CoA) (r) (EC 2.3.1.16), encoded by SA71_RS19355 or SA71_RS02445 or WP_001248128.1 or WP_000438781.1.
- Acetyl-CoA + Octanoyl-CoA (n-C8:0CoA) <=> 3-Oxodecanoyl-CoA + CoA in the cytosol. acetyl-CoA C-acyltransferase (octanoyl-CoA) (r) (EC 2.3.1.16), encoded by SA71_RS02445 or SA71_RS19355 or WP_001248128.1 or WP_000438781.1.
- Acetyl-CoA + Decanoyl-CoA (n-C10:0CoA) <=> 3-Oxododecanoyl-CoA + CoA in the cytosol. acetyl-CoA C-acyltransferase (decanoyl-CoA) (r) (EC 2.3.1.16), encoded by SA71_RS19355 or SA71_RS02445 or WP_001248128.1 or WP_000438781.1.
- Acetyl-CoA + Dodecanoyl-CoA (n-C12:0CoA) <=> 3-Oxotetradecanoyl-CoA + CoA in the cytosol. acetyl-CoA C-acyltransferase (dodecanoyl-CoA) (r) (EC 2.3.1.16), encoded by WP_001248128.1 or WP_000438781.1 or SA71_RS19355 or SA71_RS02445.
- Acetyl-CoA + Tetradecanoyl-CoA (n-C14:0CoA) <=> 3-oxopalmitoyl-CoA(4-) + CoA in the cytosol. acetyl-CoA C-acyltransferase (tetradecanoyl-CoA) (r) (EC 2.3.1.16), encoded by WP_001248128.1 or WP_000438781.1 or SA71_RS02445 or SA71_RS19355.
- H2O + O-Acylcarnitine <=> R total + L-Carnitine + H+ in the cytosol. O-Acylcarnitine acylhydrolase, encoded by SA71_RS20025 or WP_000815468.1.
- L-Carnitine + crotonobetainyl-CoA <=> L-Carnitinyl-CoA + crotonobetaine in the cytosol. crotonobetainyl-CoA: carnitine CoA transferase (EC 2.8.3.21), encoded by SA71_RS05265.
- gamma-butyrobetainyl-CoA + NAD+ <=> crotonobetainyl-CoA + H+ + NADH in the cytosol. Butyrobetainyl-CoA conversion to crotonobetainyl-CoA, no gene assigned.
- cis,cis-11,14-eicosadienoyl-CoA + H2O => CoA + Cis,Cis-11,14-Eicosadienoic Acid + H+ in the cytosol. Acylcoa Hydrolase, Cis, Cis-11, 14-Eicosadienoyl Coenzyme A, encoded by WP_000425488.1 or SA71_RS17560.
- (13Z,16Z)-Docosadi-13,16-enoyl-CoA + H2O <=> CoA + 13,16-Docosadienoic acid + 2 H+ in the cytosol. (13Z,16Z)-Docosadi-13,16-enoyl-CoA hydrolase, encoded by SA71_RS17560 or WP_000425488.1.
- H2O + Octanoyl-ACP (n-C8:0ACP) => acyl carrier protein + H+ + octanoate (n-C8:0) in the cytosol. fatty-acyl-ACP hydrolase (EC 3.1.2.21), encoded by WP_000425488.1 or SA71_RS17560.
- acyl carrier protein + Acetyl-CoA <=> Acetyl-ACP + CoA in the cytosol. Acetyl Coenzyme A Acp Transacylase (EC 2.3.1.38), encoded by SA71_RS15990 and SA71_RS16010.
- Decanoyl-ACP (n-C10:0ACP) + H2O <=> acyl carrier protein + caprate + H+ in the cytosol. fatty-acyl-ACP hydrolase, encoded by SA71_RS17560 or WP_000425488.1.
- acyl carrier protein + Malonyl-CoA <=> CoA + Malonyl-[acyl-carrier protein] in the cytosol. Malonyl Coenzyme A-Acp Transacylase (EC 2.3.1.85), encoded by SA71_RS16005.
- (S)-3-Hydroxyacyl-CoA + NAD+ <=> 3-Oxoacyl-CoA + H+ + NADH in the cytosol. (3S)-3-Hydroxyacyl-CoA:NAD+ oxidoreductase, encoded by SA71_RS19360 or SA71_RS02450.
- clupanodonyl CoA + H2O => clupanodonic acid + CoA + H+ in the cytosol. Palmitoyl Coenzyme A Hydrolase (EC 3.1.2.2), encoded by WP_000425488.1 or SA71_RS17560.
- 11Z,14Z,17Z-Eicosatrienoyl Coenzyme A + H2O => 11,14,17-Eicosatrienoic acid + CoA + H+ in the cytosol. Palmitoyl Coenzyme A Hydrolase (EC 3.1.2.2), encoded by WP_000425488.1 or SA71_RS17560.
- adrenyl coenzyme A + H2O => adrenic acid + CoA + H+ in the cytosol. Palmitoyl Coenzyme A Hydrolase (EC 3.1.2.2), encoded by SA71_RS17560 or WP_000425488.1.
- O2 + Palmitoyl-CoA (n-C16:0CoA) + All-trans-Retinol => Retinyl Palmitate + CoA + H2O in the cytosol. Palmitoyl-CoA:retinol O-acyltransferase, encoded by SA71_RS02705 or WP_000086692.1.
- H2O + leukotriene C4(2-) <=> L-glutamate + Leukotriene D4 in the cytosol. (5-Glutamyl)-Peptide:Amino-Acid 5-Glutamyltransferase Arachidonic Acid Metabolism (EC 3.4.19.14), encoded by WP_001113057.1.

Genes: WP_000438781.1, WP_001248128.1, SA71_RS02445, SA71_RS19355, WP_000665980.1, SA71_RS00940, SA71_RS20025, WP_000815468.1, SA71_RS15990, SA71_RS16010, WP_000425488.1, SA71_RS17560, SA71_RS05265, SA71_RS19360, SA71_RS02450, SA71_RS16005, SA71_RS02705, WP_000086692.1, WP_001113057.1

Subsystem: Fatty acid oxidation